AGORA2 Clostridium sp D5: Glutamate metabolism
Organism: Clostridium sp D5
7 reactions and 14 genes.

1. glutamate racemase, EC 5.1.1.3
   D-Glutamate <-> L-glutamate  (cytosol)
   Genes: HMPREF0240_RS10940

2. Glutamine Synthetase, EC 6.3.1.2
   ATP + L-glutamate + Ammonium -> ADP + L-glutamine + H+ + phosphate  (cytosol)
   Genes: HMPREF0240_RS01870 or (HMPREF0240_RS09555 or HMPREF0240_RS03570)

3. glutaminase, EC 1.4.1.13, 1.4.7.1, 3.5.1.2, 3.5.1.38, 4.3.3.6, 6.3.4.2, 6.3.5.2, 6.3.5.4, 6.3.5.5
   L-glutamine + H2O -> L-glutamate + Ammonium  (cytosol)
   Genes: HMPREF0240_RS05540

4. Glutamate Decarboxylase, EC 4.1.1.15
   L-glutamate + H+ -> 4-Aminobutanoate + CO2  (cytosol)
   Genes: HMPREF0240_RS16735

5. glutamate dehydrogenase (NAD), EC 1.4.1.4
   L-glutamate + H2O + NAD+ -> 2-Oxoglutarate + H+ + NADH + Ammonium  (cytosol)
   Genes: HMPREF0240_RS02625 or HMPREF0240_RS05480

6. glutamate dehydrogenase (NADP), EC 1.4.1.4
   L-glutamate + H2O + NADP+ <-> 2-Oxoglutarate + H+ + NADPH + Ammonium  (cytosol)
   Genes: HMPREF0240_RS05480 or HMPREF0240_RS22565 or HMPREF0240_RS02625

7. L-Glutamate:NADP+ oxidoreductase (transaminating), EC 1.4.1.13
   2 L-glutamate + NADP+ <-> 2-Oxoglutarate + L-glutamine + H+ + NADPH  (cytosol)
   Genes: (HMPREF0240_RS05615 or HMPREF0240_RS09485) and (HMPREF0240_RS14505 or HMPREF0240_RS09480 or HMPREF0240_RS21120)

Genes: HMPREF0240_RS01870, HMPREF0240_RS09555, HMPREF0240_RS03570, HMPREF0240_RS16735, HMPREF0240_RS02625, HMPREF0240_RS05480, HMPREF0240_RS22565, HMPREF0240_RS05540, HMPREF0240_RS05615, HMPREF0240_RS09485, HMPREF0240_RS14505, HMPREF0240_RS09480, HMPREF0240_RS21120, HMPREF0240_RS10940